# Metabolic pathways - Equus przewalskii (Przewalski's horse) (part 8 of 15)
KEGG pathway epz01100
Organism: Equus przewalskii (Przewalski's horse) (Eukaryotes > Animals > Mammals > Perissodactyla)
The steps and any description are KEGG's general ones. This genome's genes are matched to them by orthology.

## Further reactions
* Hexadecanoyl-[acp] <=> Hexadecanoic acid. Hexadecanoyl-[acp] + H2O <=> Acyl-carrier protein + Hexadecanoic acid (R01706, EC 2.3.1.85). Catalysed by fatty acid synthase, animal type: FASN.
* Hexadecanoic acid <=> Palmitoyl-CoA. Palmitoyl-CoA + H2O <=> CoA + Hexadecanoic acid (R01274, EC 3.1.2.2, 3.1.2.22). Catalysed by acyl-coenzyme A thioesterase 1/2/4: ACOT4 (103543883), 103544589, 103545039, 139079356, ACOT4 (139079357); palmitoyl-protein thioesterase: PPT1 (103553563), PPT2 (103566642); acyl-coenzyme A thioesterase 7: ACOT7 (103558985).
* Palmitoyl-CoA + Retinol <=> CoA + Retinyl palmitate (R02367, EC 2.3.1.76). Catalysed by diacylglycerol O-acyltransferase 1: DGAT1; diacylglycerol O-acyltransferase 2-like protein 4: AWAT2 (103541350).
* Links Retinyl palmitate and Hexadecanoic acid + Retinol. Retinyl palmitate + H2O <=> Retinol + Hexadecanoic acid (R02368, EC 3.1.1.-). Catalysed by patatin-like phospholipase domain-containing protein 4: PNPLA4 (103563416).
* Retinol <=> Retinal. Retinol + NAD+ <=> Retinal + NADH + H+ (R02124, EC 1.1.1.1, 1.1.1.105). Catalysed by S-(hydroxymethyl)glutathione dehydrogenase / alcohol dehydrogenase: ADH5 (103553731); retinol dehydrogenase / 3alpha-hydroxysteroid dehydrogenase: DHRS9; retinol dehydrogenase 16: 103544242, 103567725, 103567726, 103567727, 103567728; 17beta-estradiol 17-dehydrogenase / all-trans-retinol dehydrogenase (NAD+) / 3alpha(17beta)-hydroxysteroid dehydrogenase (NAD+): 103545357, HSD17B6; alcohol dehydrogenase 1/7: 103541640, 103567542; alcohol dehydrogenase 6: 103544018; alcohol dehydrogenase 4: ADH4 (103542862), 139082515; all-trans-retinol dehydrogenase (NAD+): SDR16C5 (103552507); dehydrogenase/reductase SDR family member 7C: DHRS7C (103542214).
* Retinal <=> beta-Carotene. beta-Carotene + Oxygen <=> 2 Retinal (R00032, EC 1.13.11.63). Catalysed by beta-carotene 15,15'-dioxygenase: BCO1 (103554670).
* Retinal <=> Retinoate. Retinal + NAD+ + H2O <=> Retinoate + NADH + H+ (R02123, EC 1.2.1.36). Catalysed by retinal dehydrogenase: ALDH1A2 (103552036), ALDH1A3 (103557113), ALDH1A1 (103565224).
* Retinoate <=> all-trans-4-Hydroxyretinoic acid. Retinoate + [Reduced NADPH---hemoprotein reductase] + Oxygen <=> all-trans-4-Hydroxyretinoic acid + [Oxidized NADPH---hemoprotein reductase] + H2O (R08392, EC 1.14.14.1, 1.14.14.-). Catalysed by cytochrome P450 family 1 subfamily A1: CYP1A1 (103552317); cytochrome P450 family 1 subfamily A2: CYP1A2; cytochrome P450 family 2 subfamily A: 103543364, 103543474, 103562350; cytochrome P450 family 2 subfamily B: 103562352, 103562353, 103567950; cytochrome P450 family 2 subfamily C: 103555431, 103555432, 103559687, 103559691, 103563727, 103564575; cytochrome P450 family 2 subfamily S1: CYP2S1 (103562526); cytochrome P450 family 2 subfamily W1: CYP2W1 (103560287); cytochrome P450 family 3 subfamily A: 103542550, 103564390, 103564391, 103564392, 103566374, 103566375; cytochrome P450 family 26 subfamily A: CYP26A1 (103551245); cytochrome P450 family 26 subfamily B: CYP26B1 (103557120); cytochrome P450 family 26 subfamily C: CYP26C1 (103551257).
* Retinal <=> Retinoate. Retinal + Oxygen + H2O <=> Retinoate + Hydrogen peroxide (R02125, EC 1.2.3.1). Catalysed by aldehyde oxidase: AOX1 (103541147), AOX1 (103543311), 103544567.
* Links Retinol and Retinyl ester. Acyl-CoA + Retinol <=> CoA + Retinyl ester (R02366, EC 2.3.1.76). Catalysed by diacylglycerol O-acyltransferase 1: DGAT1; diacylglycerol O-acyltransferase 2-like protein 4: AWAT2.
* Links Retinyl ester and 11-cis-Retinol. Retinyl ester + H2O <=> 11-cis-Retinol + Fatty acid (R08388, EC 3.1.1.64). Catalysed by retinoid isomerohydrolase / lutein isomerase: RPE65 (103556149).
* 11-cis-Retinol <=> 11-cis-Retinyl palmitate. Palmitoyl-CoA + 11-cis-Retinol <=> CoA + 11-cis-Retinyl palmitate (R08381, EC 2.3.1.76). Catalysed by diacylglycerol O-acyltransferase 1: DGAT1.
* 11-cis-Retinol <=> 11-cis-Retinyl palmitate. Palmitoylphosphatidylcholine + 11-cis-Retinol <=> 11-cis-Retinyl palmitate + 2-Acyl-sn-glycero-3-phosphocholine (R08389, EC 2.3.1.135). Catalysed by phosphatidylcholine-retinol O-acyltransferase: LRAT (103553820).
* Retinol <=> Retinal. Retinol + NADP+ <=> Retinal + NADPH + H+ (R08379, EC 1.1.1.300, 1.1.1.-). Catalysed by short-chain dehydrogenase/reductase 3: DHRS3 (103552172); dehydrogenase/reductase SDR family member 4: 103564013; retinol dehydrogenase 8: RDH8 (103558085); retinol dehydrogenase 10: RDH10 (103566197); retinol dehydrogenase 11: RDH11 (103541138); retinol dehydrogenase 12: RDH12 (103541139); retinol dehydrogenase 13: RDH13 (103554723).
* Links Retinol and Retinyl ester. Phosphatidylcholine + Retinol <=> 2-Acyl-sn-glycero-3-phosphocholine + Retinyl ester (R08387, EC 2.3.1.135). Catalysed by phosphatidylcholine-retinol O-acyltransferase: LRAT.
* CoA <=> Acyl-carrier protein. CoA + Apo-[acyl-carrier protein] <=> Adenosine 3',5'-bisphosphate + Acyl-carrier protein (R01625, EC 2.7.8.-). Catalysed by 4'-phosphopantetheinyl transferase: AASDHPPT (103564726).
* Pantetheine 4'-phosphate <=> Dephospho-CoA. Dephospho-CoA + H2O <=> Pantetheine 4'-phosphate + AMP (R03036, EC 3.6.1.9). Catalysed by ectonucleotide pyrophosphatase/phosphodiesterase family member 1/3: ENPP3 (103544195), 103544232, ENPP1 (103563096).
* Acetyl-CoA <=> Malonyl-CoA. Malonyl-CoA <=> Acetyl-CoA + CO2 (R00233, EC 4.1.1.9). Catalysed by malonyl-CoA decarboxylase: MLYCD (103557972).
* Malonyl-CoA <=> Very-long-chain 3-oxoacyl-CoA. Very-long-chain acyl-CoA + Malonyl-CoA <=> Very-long-chain 3-oxoacyl-CoA + CO2 + CoA (R10825, EC 2.3.1.199). Catalysed by elongation of very long chain fatty acids protein 6: ELOVL6; elongation of very long chain fatty acids protein 2: ELOVL2 (103567404); elongation of very long chain fatty acids protein 5: ELOVL5 (103553254); elongation of very long chain fatty acids protein 1: ELOVL1 (103557413); elongation of very long chain fatty acids protein 3: ELOVL3 (103541062), 139073306; elongation of very long chain fatty acids protein 4: ELOVL4 (103548486); elongation of very long chain fatty acids protein 7: ELOVL7 (103542331).
* Acetoacetyl-CoA <=> Acetoacetate. Succinyl-CoA + Acetoacetate <=> Succinate + Acetoacetyl-CoA (R00410, EC 2.8.3.5). Catalysed by 3-oxoacid CoA-transferase: OXCT2 (103551240), OXCT1 (103563602).
* Acetoacetyl-CoA <=> Acetoacetate. ATP + Acetoacetate + CoA <=> AMP + Diphosphate + Acetoacetyl-CoA (R01357, EC 6.2.1.16). Catalysed by acetoacetyl-CoA synthetase: AACS (103543031).
* Cholesterol <=> Cholesterol sulfate. Cholesterol + Sulfate <=> Cholesterol sulfate + H2O (R08941, EC 3.1.6.2). Catalysed by steryl-sulfatase: STS (103542598).
* Cholesterol <=> Cholesterol sulfate. Cholesterol + 3'-Phosphoadenylyl sulfate <=> Cholesterol sulfate + Adenosine 3',5'-bisphosphate (R08977, EC 2.8.2.2). Catalysed by alcohol sulfotransferase: SULT2B1 (103540017).
* 3alpha,7alpha-Dihydroxy-5beta-cholestane <=> 3alpha,7alpha,12alpha-Trihydroxy-5beta-cholestane. 3alpha,7alpha-Dihydroxy-5beta-cholestane + [Reduced NADPH---hemoprotein reductase] + Oxygen <=> 3alpha,7alpha,12alpha-Trihydroxy-5beta-cholestane + [Oxidized NADPH---hemoprotein reductase] + H2O (R07204, EC 1.14.14.139). Catalysed by sterol 12-alpha-hydroxylase: CYP8B1.
* Chenodeoxycholoyl-CoA <=> Chenodeoxycholate. Chenodeoxycholoyl-CoA + AMP + Diphosphate <=> Chenodeoxycholate + CoA + ATP (R08743, EC 6.2.1.7). Catalysed by solute carrier family 27 (fatty acid transporter), member 5: SLC27A5.
* Episterol <=> 5,7,24(28)-Ergostatrienol. Episterol + 2 Ferrocytochrome b5 + Oxygen + 2 H+ <=> 5,7,24(28)-Ergostatrienol + 2 Ferricytochrome b5 + 2 H2O (R07505). Catalysed by Delta7-sterol 5-desaturase: SC5D.
* 24-Methylenecholesterol <=> 24-epi-Campesterol. 24-Methylenecholesterol + NADPH + H+ <=> 24-epi-Campesterol + NADP+ (R11096, EC 1.3.1.-). Catalysed by Delta24-sterol reductase: DHCR24.
* beta-Alanine <=> beta-Alanyl-L-lysine. ATP + L-Lysine + beta-Alanine <=> ADP + Orthophosphate + beta-Alanyl-L-lysine (R00910, EC 6.3.2.11). Catalysed by carnosine synthase: CARNS1 (103560159).
* beta-Alanine <=> Carnosine. ATP + L-Histidine + beta-Alanine <=> ADP + Orthophosphate + Carnosine (R01164, EC 6.3.2.11). Catalysed by carnosine synthase: CARNS1.
* Carnosine <=> beta-Alanyl-N(pi)-methyl-L-histidine. S-Adenosyl-L-methionine + Carnosine <=> S-Adenosyl-L-homocysteine + beta-Alanyl-N(pi)-methyl-L-histidine (R02144, EC 2.1.1.22). Catalysed by carnosine N-methyltransferase: CARNMT1 (103558206).
* beta-Alanine <=> Carnosine. Carnosine + H2O <=> beta-Alanine + L-Histidine (R01166, EC 3.4.13.18, 3.4.13.20). Catalysed by beta-Ala-His dipeptidase: 103544994, CNDP1 (103561746); cytosolic nonspecific dipeptidase: CNDP2 (103561747).
* beta-Alanine + N(pi)-Methyl-L-histidine <=> beta-Alanyl-N(pi)-methyl-L-histidine. ATP + N(pi)-Methyl-L-histidine + beta-Alanine <=> ADP + Orthophosphate + beta-Alanyl-N(pi)-methyl-L-histidine (R03286, EC 6.3.2.11). Catalysed by carnosine synthase: CARNS1.
* beta-Alanine + N(pi)-Methyl-L-histidine <=> beta-Alanyl-N(pi)-methyl-L-histidine. beta-Alanyl-N(pi)-methyl-L-histidine + H2O <=> beta-Alanine + N(pi)-Methyl-L-histidine (R03288, EC 3.4.13.20). Catalysed by beta-Ala-His dipeptidase: 103544994, CNDP1.
* 3-Oxopropanoate <=> beta-Alanine. beta-Alanine + 2-Oxoglutarate <=> 3-Oxopropanoate + L-Glutamate (R00908, EC 2.6.1.19). Catalysed by 4-aminobutyrate aminotransferase / (S)-3-amino-2-methylpropionate transaminase: ABAT.
* Propanoyl-CoA <=> (S)-Methylmalonyl-CoA. (S)-Methylmalonyl-CoA <=> Propanoyl-CoA + CO2 (R00923, EC 4.1.1.-). Catalysed by ethylmalonyl-CoA/methylmalonyl-CoA decarboxylase: ECHDC1 (103567873).
* Methylmalonate <=> (R)-Methylmalonyl-CoA. Methylmalonate + CoA + ATP <=> (R)-Methylmalonyl-CoA + AMP + Diphosphate (R03383, EC 6.2.1.-). Catalysed by malonyl-CoA/methylmalonyl-CoA synthetase: ACSF3 (103562086).
* Propanoyl-CoA <=> 2-Methylacetoacetyl-CoA. Propanoyl-CoA + Acetyl-CoA <=> CoA + 2-Methylacetoacetyl-CoA (R00927, EC 2.3.1.16). Catalysed by acetyl-CoA acyltransferase 2: ACAA2; acetyl-CoA acyltransferase: HADHB; acetyl-CoA acyltransferase 1: ACAA1.
* Propanoyl-CoA <=> Enzyme N6-(S-propyldihydrolipoyl)lysine. Propanoyl-CoA + Enzyme N6-(dihydrolipoyl)lysine <=> CoA + Enzyme N6-(S-propyldihydrolipoyl)lysine (R10998, EC 2.3.1.168). Catalysed by 2-oxoisovalerate dehydrogenase E2 component (dihydrolipoyl transacylase): DBT.
* 2,5-Dichloro-4-oxohex-2-enedioate <=> 2,5-Dichloro-carboxymethylenebut-2-en-4-olide. 2,5-Dichloro-carboxymethylenebut-2-en-4-olide + H2O <=> 2,5-Dichloro-4-oxohex-2-enedioate (R06835, EC 3.1.1.45). Catalysed by carboxymethylenebutenolidase: CMBL (103553687).
* L-Glutamate <=> L-Glutamine. L-Glutamine + H2O <=> L-Glutamate + Ammonia (R00256, EC 3.5.1.2, 6.3.5.5). Catalysed by glutaminase: GLS (103548656), GLS2 (103557542); carbamoyl-phosphate synthase / aspartate carbamoyltransferase / dihydroorotase: CAD.
* 2-Oxoglutaramate <=> 2-Oxoglutarate. 2-Oxoglutaramate + H2O <=> 2-Oxoglutarate + Ammonia (R00269, EC 3.5.1.3). Catalysed by omega-amidase: NIT2 (103549253).
* L-Glutamate <=> (S)-1-Pyrroline-5-carboxylate. (S)-1-Pyrroline-5-carboxylate + NAD+ + 2 H2O <=> L-Glutamate + NADH + H+ (R00707, EC 1.2.1.88). Catalysed by 1-pyrroline-5-carboxylate dehydrogenase: ALDH4A1.
* 2-Oxoglutarate <=> L-Glutamate. L-Glutamate + NAD+ + H2O <=> 2-Oxoglutarate + Ammonia + NADH + H+ (R00243, EC 1.4.1.3). Catalysed by glutamate dehydrogenase (NAD(P)+): GLUD1, 103560057.
* Glycine + 2-Oxoglutarate <=> Glyoxylate + L-Glutamate. Glycine + H2O + Oxygen <=> Glyoxylate + Ammonia + Hydrogen peroxide (R00366, EC 1.4.3.3). Catalysed by D-amino-acid oxidase: DAO (103551429).
* Glyoxylate <=> Glycolate. Glycolate + NADP+ <=> Glyoxylate + NADPH + H+ (R00465, EC 1.1.1.79). Catalysed by glyoxylate/hydroxypyruvate reductase: GRHPR.
* Glyoxylate <=> (4R)-4-Hydroxy-2-oxoglutarate. (4R)-4-Hydroxy-2-oxoglutarate <=> Pyruvate + Glyoxylate (R00471, EC 4.1.3.16). Catalysed by 4-hydroxy-2-oxoglutarate aldolase: HOGA1 (103558701).
* (4R)-4-Hydroxy-2-oxoglutarate <=> L-erythro-4-Hydroxyglutamate. L-erythro-4-Hydroxyglutamate + 2-Oxoglutarate <=> (4R)-4-Hydroxy-2-oxoglutarate + L-Glutamate (R05052, EC 2.6.1.1). Catalysed by aspartate aminotransferase, cytoplasmic: GOT1, GOT1L1; aspartate aminotransferase, mitochondrial: GOT2.
* L-erythro-4-Hydroxyglutamate <=> L-1-Pyrroline-3-hydroxy-5-carboxylate. L-1-Pyrroline-3-hydroxy-5-carboxylate + NAD+ + 2 H2O <=> L-erythro-4-Hydroxyglutamate + NADH + H+ (R04444, EC 1.2.1.88). Catalysed by 1-pyrroline-5-carboxylate dehydrogenase: ALDH4A1.
* L-erythro-4-Hydroxyglutamate <=> L-1-Pyrroline-3-hydroxy-5-carboxylate. L-1-Pyrroline-3-hydroxy-5-carboxylate + NADP+ + 2 H2O <=> L-erythro-4-Hydroxyglutamate + NADPH + H+ (R04445, EC 1.2.1.88). Catalysed by 1-pyrroline-5-carboxylate dehydrogenase: ALDH4A1.
* L-erythro-4-Hydroxyglutamate <=> L-4-Hydroxyglutamate semialdehyde. L-erythro-4-Hydroxyglutamate + NADH + H+ <=> L-4-Hydroxyglutamate semialdehyde + NAD+ + H2O (R05051, EC 1.2.1.88). Catalysed by 1-pyrroline-5-carboxylate dehydrogenase: ALDH4A1.
* L-Serine + Glyoxylate <=> Glycine + Hydroxypyruvate. L-Serine + Pyruvate <=> Hydroxypyruvate + L-Alanine (R00585, EC 2.6.1.51). Catalysed by alanine-glyoxylate transaminase / serine-glyoxylate transaminase / serine-pyruvate transaminase: AGXT.
* Pyridoxine <=> Pyridoxine phosphate. ATP + Pyridoxine <=> ADP + Pyridoxine phosphate (R01909, EC 2.7.1.35). Catalysed by pyridoxine kinase: PDXK (103543944).
* Pyridoxine <=> Pyridoxine phosphate. Pyridoxine + Orthophosphate <=> Pyridoxine phosphate + H2O (R01911, EC 3.1.3.74). Catalysed by pyridoxal phosphatase: 103541255, PDXP (139080337); pyridoxal phosphate phosphatase PHOSPHO2: PHOSPHO2 (103554217).
* Hydroxypyruvate <=> 2-Hydroxy-3-oxopropanoate (R01394, EC 5.3.1.22). Catalysed by hydroxypyruvate isomerase: HYI (103557422).
* Glycine <=> L-2-Amino-3-oxobutanoic acid. Acetyl-CoA + Glycine <=> CoA + L-2-Amino-3-oxobutanoic acid (R00371, EC 2.3.1.29). Catalysed by glycine C-acetyltransferase: GCAT (103544996).
* Glycine <=> L-Threonine. L-Threonine <=> Glycine + Acetaldehyde (R00751, EC 4.1.2.48). Catalysed by threonine aldolase: 103554050.
* L-Threonine <=> L-2-Amino-3-oxobutanoic acid. L-Threonine + NAD+ <=> L-2-Amino-3-oxobutanoic acid + NADH + H+ (R01465, EC 1.1.1.103). Catalysed by threonine 3-dehydrogenase: 103565980.
* L-Aspartate <=> N-Acetyl-L-aspartate. Acetyl-CoA + L-Aspartate <=> CoA + N-Acetyl-L-aspartate (R00487, EC 2.3.1.17). Catalysed by aspartate N-acetyltransferase: ASPNAT (103556144).
* L-Aspartate <=> N-Acetyl-L-aspartate. N-Acetyl-L-aspartate + H2O <=> Acetate + L-Aspartate (R00488, EC 3.5.1.15). Catalysed by aspartoacylase: ASPA (103562931).
* D-Aspartate <=> Oxaloacetate. D-Aspartate + H2O + Oxygen <=> Oxaloacetate + Ammonia + Hydrogen peroxide (R00359, EC 1.4.3.1). Catalysed by D-aspartate oxidase: DDO (103551720).
* Acetate <=> Acetyl-CoA. Acetyl-CoA + H2O <=> CoA + Acetate (R00227, EC 3.1.2.1). Catalysed by acetyl-CoA hydrolase: ACOT12 (103549612).
* Acetate <=> Acetyl adenylate. ATP + Acetate <=> Diphosphate + Acetyl adenylate (R00316, EC 6.2.1.1). Catalysed by acetyl-CoA synthetase: ACSS1, ACSS2.
* Acetyl adenylate <=> Acetyl-CoA. Acetyl adenylate + CoA <=> AMP + Acetyl-CoA (R00236, EC 6.2.1.1). Catalysed by acetyl-CoA synthetase: ACSS1, ACSS2.
* Acetaldehyde <=> Acetate. Acetaldehyde + NAD+ + H2O <=> Acetate + NADH + H+ (R00710, EC 1.2.1.3). Catalysed by aldehyde dehydrogenase (NAD+): ALDH3A2, ALDH16A1, ALDH2, ALDH1B1; aldehyde dehydrogenase family 9 member A1: ALDH9A1; aldehyde dehydrogenase family 7 member A1: ALDH7A1.
* Acetaldehyde <=> Acetate. Acetaldehyde + NADP+ + H2O <=> Acetate + NADPH + H+ (R00711, EC 1.2.1.5). Catalysed by aldehyde dehydrogenase (NAD(P)+): ALDH3A1, ALDH3B1, 103544300.
* Pyruvate <=> (R)-Lactate. (R)-Lactate + 2 Ferricytochrome c <=> Pyruvate + 2 Ferrocytochrome c + 2 H+ (R00197, EC 1.1.2.4). Catalysed by D-lactate dehydrogenase (cytochrome): LDHD (103553041).
* Acetyl phosphate <=> Acetate. Acetyl phosphate + H2O <=> Acetate + Orthophosphate (R00317, EC 3.6.1.7). Catalysed by acylphosphatase: ACYP1 (103548612), ACYP2 (103558543).
* Pyruvate <=> Acetyl-CoA. Pyruvate + CoA + NAD+ <=> Acetyl-CoA + CO2 + NADH + H+ (R00209, EC 1.2.1.104). Catalysed by pyruvate dehydrogenase E1 component subunit alpha: PDHA1 (103542533), PDHA2 (103567729); pyruvate dehydrogenase E1 component subunit beta: PDHB (103550724); dihydrolipoyl dehydrogenase: DLD; pyruvate dehydrogenase E2 component (dihydrolipoyllysine-residue acetyltransferase): DLAT (103555605).
* Pyruvate <=> (S)-Lactate. (S)-Lactate + NAD+ <=> Pyruvate + NADH + H+ (R00703, EC 1.1.1.27). Catalysed by L-lactate dehydrogenase: LDHAL6B (103549313), LDHB (103554935), 103563569, LDHA (103565604), LDHC (103565605).
* Pyruvate <=> L-Cysteine. L-Cysteine + H2O <=> Hydrogen sulfide + Pyruvate + Ammonia (R00782, EC 4.4.1.1, 4.4.1.13). Catalysed by kynurenine---oxoglutarate transaminase / cysteine-S-conjugate beta-lyase / glutamine---phenylpyruvate transaminase: KYAT1, KYAT3; cystathionine gamma-lyase: CTH.
* L-Cystine <=> Thiocysteine. L-Cystine + H2O <=> Pyruvate + Ammonia + Thiocysteine (R02408, EC 4.4.1.1, 4.4.1.13). Catalysed by kynurenine---oxoglutarate transaminase / cysteine-S-conjugate beta-lyase / glutamine---phenylpyruvate transaminase: KYAT1, KYAT3; cystathionine gamma-lyase: CTH.
* L-Cysteate <=> 3-Sulfopyruvate. L-Cysteate + 2-Oxoglutarate <=> 3-Sulfopyruvate + L-Glutamate (R02433, EC 2.6.1.1). Catalysed by aspartate aminotransferase, cytoplasmic: GOT1, GOT1L1; aspartate aminotransferase, mitochondrial: GOT2.
* Pyruvate <=> Mercaptopyruvate. Mercaptopyruvate + Thioredoxin <=> Hydrogen sulfide + Pyruvate + Thioredoxin disulfide (R03105, EC 2.8.1.2). Catalysed by thiosulfate/3-mercaptopyruvate sulfurtransferase: TST (103540965), MPST (103540969).
* Mercaptopyruvate <=> L-Cysteine. L-Cysteine + 2-Oxoglutarate <=> Mercaptopyruvate + L-Glutamate (R00895, EC 2.6.1.3). Catalysed by cysteine transaminase: CISD1 (103550048).
* 3-Sulfinylpyruvate <=> 3-Sulfino-L-alanine. 3-Sulfino-L-alanine + 2-Oxoglutarate <=> 3-Sulfinylpyruvate + L-Glutamate (R02619, EC 2.6.1.1). Catalysed by aspartate aminotransferase, cytoplasmic: GOT1, GOT1L1; aspartate aminotransferase, mitochondrial: GOT2.
* 3-Sulfino-L-alanine <=> L-Cysteine. L-Cysteine + Oxygen <=> 3-Sulfino-L-alanine (R00893, EC 1.13.11.20). Catalysed by cysteine dioxygenase: CDO1 (103546968).
* L-Cysteine + [Enzyme]-cysteine <=> [Enzyme]-S-sulfanylcysteine. [Enzyme]-cysteine + L-Cysteine <=> [Enzyme]-S-sulfanylcysteine + L-Alanine (R07460, EC 2.8.1.7). Catalysed by cysteine desulfurase: NFS1 (103554444).
* 3-Sulfino-L-alanine <=> Hypotaurine. 3-Sulfino-L-alanine <=> Hypotaurine + CO2 (R02466, EC 4.1.1.15, 4.1.1.29). Catalysed by glutamate decarboxylase: GAD1, GAD2, 103565807; sulfinoalanine decarboxylase / aspartate 1-decarboxylase: GADL1, CSAD.
* Taurine <=> L-Cysteate. L-Cysteate <=> Taurine + CO2 (R01682, EC 4.1.1.15, 4.1.1.29). Catalysed by glutamate decarboxylase: GAD1, GAD2, 103565807; sulfinoalanine decarboxylase / aspartate 1-decarboxylase: GADL1, CSAD.
* Hypotaurine <=> Taurine. Hypotaurine + NADPH + H+ + Oxygen <=> Taurine + NADP+ + H2O (R12959, EC 1.8.1.-). Catalysed by dimethylaniline monooxygenase (N-oxide forming) / hypotaurine monooxygenase: 103550801, 103554006, FMO2 (103561256), FMO1 (103561257), FMO4 (103561258), FMO5 (103564452).
* Mercaptopyruvate <=> L-Cysteine. L-Cysteine + 2-Oxoglutarate <=> Mercaptopyruvate + Glutamate (R00896, EC 2.6.1.1). Catalysed by aspartate aminotransferase, cytoplasmic: GOT1, GOT1L1; aspartate aminotransferase, mitochondrial: GOT2.
* Phosphoenolpyruvate <=> Pyruvate. Nucleoside triphosphate + Pyruvate <=> NDP + Phosphoenolpyruvate (R02320, EC 2.7.1.40). Catalysed by pyruvate kinase: PKM; pyruvate kinase isozymes R/L: PKLR.
* Oxaloacetate <=> L-Aspartate. L-Aspartate + H2O + Oxygen <=> Oxaloacetate + Ammonia + Hydrogen peroxide (R00357, EC 1.4.3.2). Catalysed by L-amino-acid oxidase: IL4I1, 103563233, 103567078.
* 2-Oxoglutarate <=> Succinyl-CoA. 2-Oxoglutarate + CoA + NAD+ <=> Succinyl-CoA + CO2 + NADH + H+ (R08549, EC 1.2.1.105). Catalysed by 2-oxoglutarate dehydrogenase E1 component: OGDHL, OGDH; dihydrolipoyl dehydrogenase: DLD; 2-oxoglutarate dehydrogenase E2 component (dihydrolipoamide succinyltransferase): DLST.
* D-Glutamate <=> D-Glutamine. D-Glutamine + H2O <=> D-Glutamate + Ammonia (R01579, EC 3.5.1.2). Catalysed by glutaminase: GLS, GLS2.
* D-Glutamate <=> 5-Oxo-D-proline. D-Glutamate <=> 5-Oxo-D-proline + H2O (R01583, EC 4.2.1.48). Catalysed by D-glutamate cyclase: DGLUCY (103558013).
* trans,trans-Farnesyl diphosphate <=> Squalene. 2 trans,trans-Farnesyl diphosphate + NADPH + H+ <=> Squalene + 2 Diphosphate + NADP+ (R06223, EC 2.5.1.21). Catalysed by farnesyl-diphosphate farnesyltransferase: FDFT1.
* Lanosterol <=> 4,4-Dimethyl-5alpha-cholesta-8,14,24-trien-3beta-ol. Lanosterol + 6 Reduced ferredoxin + 6 H+ + 3 Oxygen <=> 4,4-Dimethyl-5alpha-cholesta-8,14,24-trien-3beta-ol + Formate + 6 Oxidized ferredoxin + 4 H2O (R12323, EC 1.14.15.36). Catalysed by sterol 14alpha-demethylase: CYP51A1.
* Zymosterol <=> 5alpha-Cholesta-7,24-dien-3beta-ol (R04804, EC 5.3.3.5). Catalysed by cholestenol Delta-isomerase: EBP.
* Desmosterol <=> Cholesterol. Cholesterol + NADP+ <=> Desmosterol + H+ + NADPH (R01457, EC 1.3.1.72). Catalysed by Delta24-sterol reductase: DHCR24.
* 7-Dehydrodesmosterol <=> 7-Dehydrocholesterol. 7-Dehydrodesmosterol + NADPH + H+ <=> 7-Dehydrocholesterol + NADP+ (R07507, EC 1.3.1.72). Catalysed by Delta24-sterol reductase: DHCR24.
* Lathosterol <=> 5alpha-Cholesta-7,24-dien-3beta-ol. Lathosterol + NADP+ <=> 5alpha-Cholesta-7,24-dien-3beta-ol + NADPH + H+ (R05703, EC 1.3.1.72). Catalysed by Delta24-sterol reductase: DHCR24.
* 2-Methylpropanoyl-CoA <=> 2-Methylprop-2-enoyl-CoA. 2-Methylpropanoyl-CoA + Acceptor <=> 2-Methylprop-2-enoyl-CoA + Reduced acceptor (R02661, EC 1.3.8.1, 1.3.8.5, 1.3.8.7, 1.3.99.-). Catalysed by butyryl-CoA dehydrogenase: ACADS; acyl-CoA dehydrogenase: ACADM; short-chain 2-methylacyl-CoA dehydrogenase: 103543854, 103557817, ACADSB; isobutyryl-CoA dehydrogenase: ACAD8 (103553271).
* 2-Methylprop-2-enoyl-CoA <=> (S)-3-Hydroxyisobutyryl-CoA. 2-Methylprop-2-enoyl-CoA + H2O <=> (S)-3-Hydroxyisobutyryl-CoA (R04224, EC 4.2.1.17). Catalysed by enoyl-CoA hydratase: ECHS1; enoyl-CoA hydratase / 3-hydroxyacyl-CoA dehydrogenase / 3,2-trans-enoyl-CoA isomerase: EHHADH; enoyl-CoA hydratase / long-chain 3-hydroxyacyl-CoA dehydrogenase: HADHA.
* (S)-3-Hydroxyisobutyryl-CoA <=> (S)-3-Hydroxyisobutyrate. (S)-3-Hydroxyisobutyryl-CoA + H2O <=> CoA + (S)-3-Hydroxyisobutyrate (R05064, EC 3.1.2.4). Catalysed by 3-hydroxyisobutyryl-CoA hydrolase: HIBCH.
* (S)-3-Hydroxyisobutyrate <=> (S)-Methylmalonate semialdehyde. (S)-3-Hydroxyisobutyrate + NAD+ <=> (S)-Methylmalonate semialdehyde + NADH + H+ (R05066, EC 1.1.1.31). Catalysed by 3-hydroxyisobutyrate dehydrogenase: HIBADH (103549489).
* (S)-Methylmalonate semialdehyde <=> Propanoyl-CoA. (S)-Methylmalonate semialdehyde + CoA + NAD+ <=> Propanoyl-CoA + CO2 + NADH + H+ (R00935, EC 1.2.1.27). Catalysed by malonate-semialdehyde dehydrogenase (acetylating) / methylmalonate-semialdehyde dehydrogenase: ALDH6A1.
* (S)-Methylmalonate semialdehyde <=> Methylmalonate. (S)-Methylmalonate semialdehyde + NAD+ + H2O <=> Methylmalonate + NADH + H+ (R03869, EC 1.2.1.3). Catalysed by aldehyde dehydrogenase (NAD+): ALDH3A2, ALDH16A1, ALDH2, ALDH1B1; aldehyde dehydrogenase family 9 member A1: ALDH9A1; aldehyde dehydrogenase family 7 member A1: ALDH7A1.
* (S)-Methylmalonate semialdehyde <=> Methylmalonate. Methylmalonate + Hydrogen peroxide <=> (S)-Methylmalonate semialdehyde + Oxygen + H2O (R03871, EC 1.2.3.1). Catalysed by aldehyde oxidase: AOX1, 103544567.
* (S)-Methylmalonate semialdehyde <=> L-3-Aminoisobutanoate. L-3-Aminoisobutanoate + 2-Oxoglutarate <=> (S)-Methylmalonate semialdehyde + L-Glutamate (R04188, EC 2.6.1.22). Catalysed by 4-aminobutyrate aminotransferase / (S)-3-amino-2-methylpropionate transaminase: ABAT.
* 2-Methylpropanoyl-CoA <=> [Dihydrolipoyllysine-residue (2-methylpropanoyl)transferase] S-(2-methylpropanoyl)dihydrolipoyllysine. 2-Methylpropanoyl-CoA + Enzyme N6-(dihydrolipoyl)lysine <=> CoA + [Dihydrolipoyllysine-residue (2-methylpropanoyl)transferase] S-(2-methylpropanoyl)dihydrolipoyllysine (R02662, EC 2.3.1.168). Catalysed by 2-oxoisovalerate dehydrogenase E2 component (dihydrolipoyl transacylase): DBT.
* (9Z,12Z,15Z)-Octadecatrienoic acid <=> Phosphatidylcholine. Phosphatidylcholine + H2O <=> 1-Acyl-sn-glycero-3-phosphocholine + (9Z,12Z,15Z)-Octadecatrienoic acid (R07859, EC 3.1.1.4). Catalysed by secretory phospholipase A2: PLA2G1B (103540599), PLA2G2E (103550322), PLA2G5 (103550324), PLA2G2A (103550325), PLA2G2D (103550326), PLA2G2F (103550327), PLA2G2C (103550328), PLA2G10 (103551166), 103551247, PLA2G12B (103557869), PLA2G12A (103562390), PLA2G3 (103566938); phospholipase B1, membrane-associated: PLB1 (103549433); cytosolic phospholipase A2: PLA2G4D (103549946), PLA2G4E (103549947), PLA2G4B (103549950), PLA2G4F (103549953), PLA2G4A (103560072); calcium-independent phospholipase A2: PLA2G6 (103565810); HRAS-like suppressor 3: 103544513, 103545179.
* Phosphatidylcholine <=> Phosphatidate. Phosphatidylcholine + H2O <=> Phosphatidate + Choline (R01310, EC 3.1.4.4). Catalysed by phospholipase D1/2: PLD1 (103546360), PLD2 (103560664); phospholipase D3/4: PLD4 (103540566), PLD3 (103560496).
* Phosphatidylcholine <=> Phosphatidylserine. Phosphatidylcholine + L-Serine <=> Phosphatidylserine + Choline (R07377). Catalysed by phosphatidylserine synthase 1: PTDSS1 (103555103).
* (9Z,12Z,15Z)-Octadecatrienoic acid <=> Phosphatidylcholine. Phosphatidylcholine + H2O <=> 2-Acyl-sn-glycero-3-phosphocholine + (9Z,12Z,15Z)-Octadecatrienoic acid (R07860, EC 3.1.1.32). Catalysed by HRAS-like suppressor 3: 103544513, 103545179.
* Phenylpyruvate <=> 2-Hydroxyphenylacetate. Phenylpyruvate + Oxygen <=> 2-Hydroxyphenylacetate + CO2 (R01372, EC 1.13.11.27). Catalysed by 4-hydroxyphenylpyruvate dioxygenase: HPD.
* Phenylpyruvate <=> 2-Hydroxy-3-phenylpropenoate (R01378, EC 5.3.2.1). Catalysed by phenylpyruvate tautomerase: MIF (103541501).
* L-Phenylalanine <=> Phenylpyruvate. L-Phenylalanine + H2O + Oxygen <=> Phenylpyruvate + Ammonia + Hydrogen peroxide (R00689, EC 1.4.3.2). Catalysed by L-amino-acid oxidase: IL4I1, 103563233, 103567078.
* Phenylacetic acid <=> Phenylacetaldehyde. Phenylacetaldehyde + NAD+ + H2O <=> Phenylacetic acid + NADH + H+ (R02536, EC 1.2.1.5). Catalysed by aldehyde dehydrogenase (NAD(P)+): ALDH3A1, ALDH3B1, 103544300.
* Phenylacetic acid <=> Phenylacetaldehyde. Phenylacetaldehyde + NADP+ + H2O <=> Phenylacetic acid + NADPH + H+ (R02537, EC 1.2.1.5). Catalysed by aldehyde dehydrogenase (NAD(P)+): ALDH3A1, ALDH3B1, 103544300.
* 3-Fumarylpyruvate <=> Fumarate + Pyruvate. 3-Fumarylpyruvate + H2O <=> Fumarate + Pyruvate (R01085, EC 3.7.1.5). Catalysed by acylpyruvate hydrolase: FAHD1 (103540032).
* Gentisate aldehyde <=> 2,5-Dihydroxybenzoate. 2,5-Dihydroxybenzoate + Hydrogen peroxide <=> Gentisate aldehyde + Oxygen + H2O (R02657, EC 1.2.3.1). Catalysed by aldehyde oxidase: AOX1, 103544567.
* L-Phenylalanine <=> Phenethylamine. L-Phenylalanine <=> Phenethylamine + CO2 (R00699, EC 4.1.1.28). Catalysed by aromatic-L-amino-acid/L-tryptophan decarboxylase: DDC.
